One subsystem of gapfilled_cpd00028_c0 (C-CoMP-STC/GEM-mit1002), a genome-scale metabolic model of an organism or community that the file does not name: 29 reactions and 31 genes.
The model file names no subsystems; reactions are grouped by the subsystem or pathway that their identifiers have in BiGG, VMH, KEGG or MetaCyc, so a group may be only a fragment of its pathway.

1. Proline dehydrogenase, EC 1.5.99.8
   FAD + L-Proline ⇌ FADH2 + 1-Pyrroline-5-carboxylate  (cytosol)
   Genes: 617

2. L-Proline:NADP+ 5-oxidoreductase, EC 1.5.1.2
   NADP + L-Proline ⇌ NADPH + 2 H+ + 1-Pyrroline-5-carboxylate  (cytosol)
   Genes: 2959

3. L-Proline:NAD+ 5-oxidoreductase, EC 1.5.1.2
   NAD + L-Proline ⇌ NADH + 2 H+ + 1-Pyrroline-5-carboxylate  (cytosol)
   Genes: 2959

4. 4-Guanidinobutanamide amidohydrolase, EC 3.5.1.4
   H2O + 4-Guanidinobutanamide → NH3 + 4-Guanidinobutanoate  (cytosol)
   Genes: 3639

5. L-arginine carboxy-lyase (agmatine-forming), EC 4.1.1.19
   L-Arginine + H+ → CO2 + Agmatine  (cytosol)
   Genes: 3784

6. Agmatine iminohydrolase, EC 3.5.3.12
   H2O + Agmatine → NH3 + N-Carbamoylputrescine  (cytosol)
   Genes: 3638

7. N-Carbamoylputrescine amidohydrolase, EC 3.5.1.53
   H2O + 2 H+ + N-Carbamoylputrescine → CO2 + NH3 + Putrescine  (cytosol)
   Genes: 3639

8. carboxyspermidine:NADP+ oxidoreductase, EC 1.5.1.-, 1.5.1.43
   NADPH + H+ + Putrescine + L-Aspartate4-semialdehyde ⇌ H2O + NADP + (2S)-2-amino-5-[(3-aminopropyl)amino]pentanoate  (cytosol)
   Genes: 3004

9. carboxyspermidine carboxy-lyase (spermidine-forming), EC 4.1.1.-, 4.1.1.96
   H+ + (2S)-2-amino-5-[(3-aminopropyl)amino]pentanoate → CO2 + Spermidine  (cytosol)
   Genes: 3005

10. putrescine:2-oxoglutarate aminotransferase, EC 2.6.1.29, 2.6.1.82
   2-Oxoglutarate + Putrescine ⇌ L-Glutamate + 4-Aminobutanal  (cytosol)

11. N2-succinyl-L-ornithine:2-oxoglutarate 5-aminotransferase, EC 2.6.1.13, 2.6.1.81
   2-Oxoglutarate + N2-Succinyl-L-ornithine ⇌ L-Glutamate + N-Succinyl-L-glutamate 5-semialdehyde  (cytosol)
   Genes: 421

12. ATP:L-glutamate 5-phosphotransferase, EC 2.7.2.11
   ATP + L-Glutamate → ADP + L-Glutamyl 5-phosphate  (cytosol)
   Genes: 1806 or 3935

13. L-glutamate-5-semialdehyde:NADP+ 5-oxidoreductase (phosphorylating), EC 1.2.1.41
   NADPH + H+ + L-Glutamyl 5-phosphate → NADP + Phosphate + L-Glutamate5-semialdehyde  (cytosol)
   Genes: 1807

14. L-Glutamate 5-semialdehyde:NAD+ oxidoreductase, EC 1.2.1.88, 1.5.1.12
   H2O + NAD + L-Glutamate5-semialdehyde → NADH + L-Glutamate + 2 H+  (cytosol)
   Genes: 3658 or 617

15. Acetyl-CoA:L-glutamate N-acetyltransferase, EC 2.3.1.1
   Acetyl-CoA + L-Glutamate → CoA + H+ + N-Acetyl-L-glutamate  (cytosol)
   Genes: 452 or 967 or 3042 or 2496 or 3904 or 2461 or 1352

16. ATP:N-acetyl-L-glutamate 5-phosphotransferase, EC 2.7.2.8
   ATP + N-Acetyl-L-glutamate ⇌ ADP + n-acetylglutamyl-phosphate  (cytosol)
   Genes: 456

17. N-acetyl-L-glutamate-5-semialdehyde:NADP+ 5-oxidoreductase (phosphrylating), EC 1.2.1.38
   NADPH + H+ + n-acetylglutamyl-phosphate → NADP + Phosphate + 2-Acetamido-5-oxopentanoate  (cytosol)
   Genes: 457

18. N-succinyl-L-glutamate amidohydrolase, EC 3.5.1.96
   H2O + N-Succinyl-L-glutamate ⇌ L-Glutamate + Succinate  (cytosol)
   Genes: 1475

19. L-Ornithine:2-oxo-acid aminotransferase, EC 2.6.1.13
   2-Oxoglutarate + Ornithine ⇌ L-Glutamate + L-Glutamate5-semialdehyde  (cytosol)

20. L-glutamate 5-semialdehyde dehydratase (spontaneous)
   L-Glutamate5-semialdehyde → H2O + H+ + 1-Pyrroline-5-carboxylate  (cytosol)

21. N-succinyl-L-glutamate 5-semialdehyde:NAD+ oxidoreductase, EC 1.2.1.-, 1.2.1.71
   H2O + NAD + N-Succinyl-L-glutamate 5-semialdehyde → NADH + 2 H+ + N-Succinyl-L-glutamate  (cytosol)
   Genes: 419

22. 4-Aminobutyraldehyde:NAD+ oxidoreductase, EC 1.2.1.3
   H2O + NADP + 4-Aminobutanal → NADPH + 2 H+ + GABA  (cytosol)
   Genes: 517 or 3212

23. 4-aminobutanal:NAD+ 1-oxidoreductase, EC 1.2.1.-, 1.2.1.19, 1.2.1.3
   H2O + NAD + 4-Aminobutanal → NADH + 2 H+ + GABA  (cytosol)
   Genes: 517 or 3212

24. succinyl-CoA:L-arginine N2-succinyltransferase, EC 2.3.1.109
   L-Arginine + Succinyl-CoA → CoA + H+ + N2-Succinyl-L-arginine  (cytosol)
   Genes: 2414 or 420

25. N2-succinyl-L-arginine iminohydrolase (decarboxylating), EC 2.6.1.69, 3.5.3.23
   2 H2O + 2 H+ + N2-Succinyl-L-arginine → CO2 + 2 NH3 + N2-Succinyl-L-ornithine  (cytosol)
   Genes: 1636

26. Urea-1-carboxylate amidohydrolase, EC 3.5.1.54
   H2O + 3 H+ + Allophanate → 2 CO2 + 2 NH3  (cytosol)
   Genes: 2213 and 2212

27. Carbamoyl-phosphate:L-ornithine carbamoyltransferase, EC 2.1.3.3
   Ornithine + Carbamoylphosphate → Phosphate + H+ + Citrulline  (cytosol)
   Genes: 455

28. rxn05124, EC 1.4.3.-, 1.4.3.M3
   H2O + O2 + gamma-L-Glutamylputrescine → NH3 + H2O2 + gamma-glutamyl-gamma-butyraldehyde  (cytosol)

29. L-ornithine carboxy-lyase (putrescine-forming), EC 4.1.1.17
   Ornithine + H+ → CO2 + Putrescine  (cytosol)

Subsystem: Arginine and proline metabolism